One subsystem of outputA (diCenzo-GC/Tn-Core), a genome-scale metabolic model of an organism or community that the file does not name: 26 reactions and 39 genes.
The model file names no subsystems; reactions are grouped by the subsystem or pathway that their identifiers have in BiGG, VMH, KEGG or MetaCyc, so a group may be only a fragment of its pathway.

reaction | equation | compartment | EC | gene rule | PMID
magnesium transport in/out via permease (no H+) | Mg [cytosol] <-> Mg [extracellular space] | several | 1.A.35.-.- | smc00399 | -
ZN2t4 | H+ [extracellular space] + K+ [extracellular space] + Zn2+ [cytosol] <-> H+ [cytosol] + K+ [cytosol] + Zn2+ [extracellular space] | several | - | smc04167 | -
Orthophosphate-ABC transport | ATP [cytosol] + H2O [cytosol] + Phosphate [extracellular space] <-> H+ [cytosol] + ADP [cytosol] + 2 Phosphate [cytosol] | several | 3.6.3.27, 3.A.1.7.-, 7.3.2.1 | smc02142 and (smc02145) and smc02143 and smc02146 | -
cytochrome oxidase bd (menaquinol-8: 2 protons) | 2 H+ [cytosol] + 0.5 O2 [cytosol] + Menaquinol 8 [cytosol] -> H2O [cytosol] + Menaquinone 8 [cytosol] + 2 H+ [extracellular space] | several | - | smc02463 | -
NADH dehydrogenase (ubiquinone-8 & 3.5 protons) | 4.5 H+ [cytosol] + NADH [cytosol] + Ubiquinone-8 [cytosol] <-> NAD [cytosol] + 3.5 H+ [extracellular space] + Ubiquinol-8 [cytosol] | several | 1.6.5.3 | (smc01924) and (smc01925) and (smc01923) and (smc01927) and (smc01917) and (smc01921) and (smc01913) and (smc01922) and (smc01926) and (smc01918) and (smc01920) and (smc01914) and (smc01912) and (smc01915) | -
cytochrome oxidase bo3 (ubiquinol-8: 2.5 protons) | 2.5 H+ [cytosol] + 0.5 O2 [cytosol] + Ubiquinol-8 [cytosol] -> H2O [cytosol] + 2.5 H+ [extracellular space] + Ubiquinone-8 [cytosol] | several | - | unknown genes and smc02463) | -
PIt8 | Phosphate [extracellular space] + 3 Na+ [extracellular space] <-> Phosphate [cytosol] + 3 Na+ [cytosol] | several | 2.A.58.-.- | smb21536 | -
D-Glucose-ABC transport | ATP [cytosol] + H2O [cytosol] + D-Glucose [extracellular space] -> H+ [cytosol] + ADP [cytosol] + Phosphate [cytosol] + D-Glucose [cytosol] | several | 7.5.2.- | smb20231 and smb20232 and smb20233 and smb20235 | -
Ammonia transport via diffusion | NH3 [extracellular space] <-> NH3 [cytosol] | several | - | smc03807 | -
iron (II) transport via ABC system | ATP [cytosol] + H2O [cytosol] + Fe2+ [extracellular space] -> H+ [cytosol] + ADP [cytosol] + Phosphate [cytosol] + Fe2+ [cytosol] | several | - | unknown gene | -
Biotin ABC transporter | ATP [cytosol] + H2O [cytosol] + BIOT [extracellular space] -> H+ [cytosol] + ADP [cytosol] + Phosphate [cytosol] + BIOT [cytosol] | several | - | smc00964 | -
Potassium uptake | K+ [extracellular space] <-> K+ [cytosol] | several | 1.A.1.-.- | smb21251 | -
calcium transport in/out via proton antiporter | H+ [extracellular space] + Ca2+ [cytosol] <-> H+ [cytosol] + Ca2+ [extracellular space] | several | 2.A.19.-.- | smc02224 | -
sulfate transport in via proton symport | H+ [extracellular space] + Sulfate [extracellular space] <-> H+ [cytosol] + Sulfate [cytosol] | several | 2.A.53.-.- | smb20070 | -
cobalt transport in/out via permease (no H+) | Co2+ [cytosol] <-> Co2+ [extracellular space] | several | - | smc00399 | -
cadminum transport out via antiport | H+ [extracellular space] + K+ [extracellular space] + Cd2+ [cytosol] <-> H+ [cytosol] + K+ [cytosol] + Cd2+ [extracellular space] | several | - | smc04167 | -
Fe3+-ABC transport | ATP [cytosol] + H2O [cytosol] + fe3 [extracellular space] -> H+ [cytosol] + ADP [cytosol] + Phosphate [cytosol] + fe3 [cytosol] | several | 3.6.3.30, 7.2.2.e | smc00784 and smc00775 and unknown gene | -
H2Ot5 | H2O [cytosol] -> H2O [extracellular space] | several | - | - | -
CO2 transport via diffusion | CO2 [extracellular space] <-> CO2 [cytosol] | several | - | - | -
O2 transport via diffusion | O2 [extracellular space] <-> O2 [cytosol] | several | - | - | -
transport of 4-hydroxybenzyl alcohol [extraorganism-cytosol](passive) | 4-Hydroxy-benzylalcohol [cytosol] -> 4-Hydroxy-benzylalcohol [extracellular space] | several | - | - | -
5mta transport irreversible, extracellular | 5-Methylthioadenosine [cytosol] -> 5-Methylthioadenosine [extracellular space] | several | - | unknown gene | -
cob(I)alamine transport by diffusion | Cbl [extracellular space] <-> Cbl [cytosol] | several | - | - | -
D-mannose transport via PEP:Pyr PTS (periplasm) | Phosphoenolpyruvate [cytosol] + D-Mannose [extracellular space] <-> Pyruvate [cytosol] + D-mannose-6-phosphate [cytosol] | several | - | smc02753 | -
Manganese-ABC transport | ATP [cytosol] + H2O [cytosol] + Mn2+ [extracellular space] -> H+ [cytosol] + ADP [cytosol] + Phosphate [cytosol] + Mn2+ [cytosol] | several | 3.6.3.35, 3.A.1.15.-, 7.2.2.c | smc02508 and smc02507 and smc02509 and smc02506 | -
manganese (Mn+2) transport out via proton antiport (periplasm) | H+ [extracellular space] + Mn2+ [cytosol] <-> H+ [cytosol] + Mn2+ [extracellular space] | several | - | smc02724 | -

Genes: smc00399, smc04167, smc02142, smc02145, smc02143, smc02146, smc02463, smc01924, smc01925, smc01923, smc01927, smc01917, smc01921, smc01913, smc01922, smc01926, smc01918, smc01920, smc01914, smc01912, smc01915, smc02508, smc02507, smc02509, smc02506, smb21536, smb20231, smb20232, smb20233, smb20235, smc03807, smc00964, smb21251, smc02224, smb20070, smc00784, smc00775, smc02724, smc02753

Subsystem: Transport